One subsystem of 2702.169 (emmamglass/bacterialvaginosis_interactions), a genome-scale metabolic model of Gardnerella vaginalis: 4 reactions and 3 genes.
The model file names no subsystems; reactions are grouped by the subsystem or pathway that their identifiers have in BiGG, VMH, KEGG or MetaCyc, so a group may be only a fragment of its pathway.
Gene identifiers with a prefix, such as gvh:HMPREF9231_1208, appear to be sequence matches in KEGG and can belong to other species.

reaction | equation | compartment | EC | gene rule | PMID
ATP:riboflavin 5'-phosphotransferase | Riboflavin + ATP <-> FMN + ADP | cytosol | 2.7.1.26 | gvh:HMPREF9231_1208 or sbr:SY1_23010 | -
ATP:FMN adenylyltransferase | ATP + FMN -> FAD + PPi | cytosol | 2.7.7.2 | gvh:HMPREF9231_1208 or sbr:SY1_23010 | -
5-amino-6-(5-phosphoribitylamino)uracil phosphatase | 5-Amino-6--5-phosphoribitylaminouracil + H2O -> 4--1-D-Ribitylamino-5-aminouracil + Phosphate | cytosol | 3.1.3.-, 3.1.3.104 | clt:CM240_0372 | -
FAD nucleotidohydrolase | FAD + H2O -> FMN + AMP + 2 H+ | cytosol | 3.6.1.18, 3.6.1.9 | - | -

Genes: gvh:HMPREF9231_1208, sbr:SY1_23010, clt:CM240_0372

Subsystem: Riboflavin metabolism